Metabolic pathways - Malassezia restricta (part 7 of 7)
KEGG pathway mrt01100
Organism: Malassezia restricta (Eukaryotes > Fungi > Basidiomycetes > Malasseziomycetes)
Derived from the reference map by orthology, which does not show that the pathway is active here.

Further reactions:
Pyridoxal <=> Pyridoxal phosphate. Pyridoxal phosphate + H2O <=> Pyridoxal + Orthophosphate (R00173, EC 3.1.3.74). Catalysed by pyridoxal phosphate phosphatase PHOSPHO2: MRET_0683.
L-Asparagine <=> L-Aspartate. ATP + L-Aspartate + L-Glutamine + H2O <=> AMP + Diphosphate + L-Asparagine + L-Glutamate (R00578, EC 6.3.5.4). Catalysed by asparagine synthase (glutamine-hydrolysing): MRET_4339.
ITP <=> IDP. ITP + H2O <=> IDP + Orthophosphate (R00719, EC 3.6.1.5). Catalysed by Golgi apyrase: MRET_2664.
IDP <=> IMP. IDP + H2O <=> IMP + Orthophosphate (R00961, EC 3.6.1.5). Catalysed by Golgi apyrase: MRET_2664.
ITP <=> IMP. ITP + H2O <=> IMP + Diphosphate (R00720, EC 3.6.1.66). Catalysed by XTP/dITP diphosphohydrolase: MRET_1483.
ITP <=> IDP. ATP + IDP <=> ADP + ITP (R00722, EC 2.7.4.6). Catalysed by nucleoside-diphosphate kinase: MRET_0099, MRET_1241, MRET_4250.
Ethanol <=> Acetaldehyde. Ethanol + NADP+ <=> Acetaldehyde + NADPH + H+ (R00746, EC 1.1.1.2). Catalysed by alcohol dehydrogenase (NADP+): MRET_1998.
Ethanol <=> Acetaldehyde. Ethanol + NAD+ <=> Acetaldehyde + NADH + H+ (R00754, EC 1.1.1.1). Catalysed by S-(hydroxymethyl)glutathione dehydrogenase / alcohol dehydrogenase: MRET_1278.
2-(alpha-Hydroxyethyl)thiamine diphosphate <=> Acetaldehyde. Acetaldehyde + Thiamin diphosphate <=> 2-(alpha-Hydroxyethyl)thiamine diphosphate (R00755, EC 4.1.1.1). Catalysed by pyruvate decarboxylase: MRET_2230.
Dolichyl phosphate D-mannose <=> GDP-mannose + Dolichyl phosphate. GDP-mannose + Dolichyl phosphate <=> GDP + Dolichyl phosphate D-mannose (R01009, EC 2.4.1.83). Catalysed by dolichol-phosphate mannosyltransferase: MRET_3549; dolichol phosphate-mannose biosynthesis regulatory protein: MRET_1120; dolichol-phosphate mannosyltransferase subunit 3: MRET_0403.
D-Ribose <=> D-Ribose 5-phosphate. ATP + D-Ribose <=> ADP + D-Ribose 5-phosphate (R01051, EC 2.7.1.15). Catalysed by ribokinase: MRET_3701.
ADP-ribose <=> D-Ribose 5-phosphate. ADP-ribose + H2O <=> AMP + D-Ribose 5-phosphate (R01054, EC 3.6.1.13, 3.6.1.-). Catalysed by ADP-ribose diphosphatase: MRET_3232.
2-Oxosuccinamate <=> Oxaloacetate. 2-Oxosuccinamate + H2O <=> Oxaloacetate + Ammonia (R00348, EC 3.5.1.3). Catalysed by omega-amidase: MRET_2507.
Deoxycytidine <=> dCMP. dCMP + H2O <=> Deoxycytidine + Orthophosphate (R01664, EC 3.1.3.5). Catalysed by 5'-nucleotidase: MRET_2336.
Pyridoxal <=> Pyridoxamine. Pyridoxamine + H2O + Oxygen <=> Pyridoxal + Ammonia + Hydrogen peroxide (R01710, EC 1.4.3.5). Catalysed by pyridoxamine 5'-phosphate oxidase: MRET_0078.
Pyridoxal <=> Pyridoxine. Pyridoxine + Oxygen <=> Pyridoxal + Hydrogen peroxide (R01711, EC 1.4.3.5). Catalysed by pyridoxamine 5'-phosphate oxidase: MRET_0078.
(R)-S-Lactoylglutathione <=> (R)-Lactate. (R)-S-Lactoylglutathione + H2O <=> Glutathione + (R)-Lactate (R01736, EC 3.1.2.6). Catalysed by hydroxyacylglutathione hydrolase: MRET_3741.
O-Acetyl-L-homoserine <=> L-Homoserine. Acetyl-CoA + L-Homoserine <=> CoA + O-Acetyl-L-homoserine (R01776, EC 2.3.1.31). Catalysed by homoserine O-acetyltransferase/O-succinyltransferase: MRET_4132.
D-Glucosamine <=> D-Glucosamine 6-phosphate. ATP + D-Glucosamine <=> ADP + D-Glucosamine 6-phosphate (R01961, EC 2.7.1.1). Catalysed by hexokinase: MRET_2854.
O-Acetyl-L-homoserine <=> L-Homocysteine. O-Acetyl-L-homoserine + Thiosulfate + Thioredoxin + H+ <=> L-Homocysteine + Sulfite + Thioredoxin disulfide + Acetate (R02026). Catalysed by cystathionine gamma-synthase: MRET_2354.
Imidazole-4-acetaldehyde <=> Imidazole-4-acetate. Imidazole-4-acetaldehyde + NAD+ + H2O <=> Imidazole-4-acetate + NADH + H+ (R04065, EC 1.2.1.3). Catalysed by aldehyde dehydrogenase (NAD+): MRET_3625.
5alpha-Pregnane-3,20-dione <=> Progesterone. 5alpha-Pregnane-3,20-dione + NADP+ <=> Progesterone + NADPH + H+ (R02208, EC 1.3.1.22). Catalysed by 3-oxo-5-alpha-steroid 4-dehydrogenase 1: MRET_1430.
Arachidonate <=> Phosphatidylcholine. Phosphatidylcholine + H2O <=> 1-Acyl-sn-glycero-3-phosphocholine + Arachidonate (R01317, EC 3.1.1.4). Catalysed by cytosolic phospholipase A2: MRET_3847.
Nicotinamide-beta-riboside <=> Nicotinamide D-ribonucleotide. Nicotinamide D-ribonucleotide + H2O <=> Nicotinamide-beta-riboside + Orthophosphate (R02323, EC 3.1.3.5, 3.1.3.-). Catalysed by 5'-nucleotidase: MRET_2336; pyrimidine and pyridine-specific 5'-nucleotidase: MRET_4106.
Nicotinamide D-ribonucleotide <=> NAD+. NAD+ + H2O <=> AMP + Nicotinamide D-ribonucleotide (R00103, EC 3.6.1.22). Catalysed by NAD+ diphosphatase: MRET_4386.
Nicotinamide D-ribonucleotide <=> NAD+. ATP + Nicotinamide D-ribonucleotide <=> Diphosphate + NAD+ (R00137, EC 2.7.7.1, 2.7.7.18). Catalysed by nicotinamide mononucleotide adenylyltransferase: MRET_0263; nicotinamide-nucleotide adenylyltransferase: MRET_3928.
Nicotinamide-beta-riboside <=> Nicotinamide D-ribonucleotide. ATP + Nicotinamide-beta-riboside <=> ADP + Nicotinamide D-ribonucleotide (R02324, EC 2.7.1.22). Catalysed by nicotinamide/nicotinate riboside kinase: MRET_4384.
Deoxycytidine <=> Deoxyuridine. Deoxycytidine + H2O <=> Deoxyuridine + Ammonia (R02485, EC 3.5.4.5). Catalysed by cytidine deaminase: MRET_2076.
Deoxyuridine <=> dUMP. dUMP + H2O <=> Deoxyuridine + Orthophosphate (R02102, EC 3.1.3.5). Catalysed by 5'-nucleotidase: MRET_2336.
Cinnamoyl-CoA <=> trans-Cinnamate. ATP + trans-Cinnamate + CoA <=> AMP + Diphosphate + Cinnamoyl-CoA (R02255, EC 6.2.1.12). Catalysed by 4-coumarate--CoA ligase: MRET_0077.
(R)-Lactaldehyde <=> Methylglyoxal. (R)-Lactaldehyde + NAD+ <=> Methylglyoxal + NADH + H+ (R02527, EC 1.1.1.79). Catalysed by glyoxylate/hydroxypyruvate reductase: MRET_0894.
(R)-S-Lactoylglutathione <=> Methylglyoxal. (R)-S-Lactoylglutathione <=> Glutathione + Methylglyoxal (R02530, EC 4.4.1.5). Catalysed by lactoylglutathione lyase: MRET_1423, MRET_2933.
N-Trimethyl-2-aminoethylphosphonate <=> CMP-N-trimethyl-2-aminoethylphosphonate. CTP + N-Trimethyl-2-aminoethylphosphonate <=> Diphosphate + CMP-N-trimethyl-2-aminoethylphosphonate (R02590, EC 2.7.7.15). Catalysed by choline-phosphate cytidylyltransferase: MRET_3169.
beta-D-Fructose 6-phosphate <=> alpha-D-Glucose 6-phosphate. alpha-D-Glucose 6-phosphate <=> beta-D-Fructose 6-phosphate (R02740, EC 5.3.1.9). Catalysed by glucose-6-phosphate isomerase: MRET_2338.
2-Deoxy-D-ribose 5-phosphate <=> Deoxyribose. 2-Deoxy-D-ribose 5-phosphate + ADP <=> Deoxyribose + ATP (R02750, EC 2.7.1.15). Catalysed by ribokinase: MRET_3701.
XTP <=> Xanthosine 5'-phosphate. XTP + H2O <=> Xanthosine 5'-phosphate + Diphosphate (R02720, EC 3.6.1.66). Catalysed by XTP/dITP diphosphohydrolase: MRET_1483.
Pantetheine <=> Pantetheine 4'-phosphate. ATP + Pantetheine <=> ADP + Pantetheine 4'-phosphate (R02971, EC 2.7.1.33). Catalysed by type II pantothenate kinase: MRET_0205.
Leukotriene B4 <=> Leukotriene A4. Leukotriene A4 + H2O <=> Leukotriene B4 (R03057, EC 3.3.2.6). Catalysed by leukotriene-A4 hydrolase: MRET_2397.
O-Acetyl-L-homoserine <=> L-Cystathionine. O-Acetyl-L-homoserine + L-Cysteine <=> L-Cystathionine + Acetate (R03217, EC 2.5.1.48). Catalysed by cystathionine gamma-synthase: MRET_2354.
4-Trimethylammoniobutanal <=> 4-Trimethylammoniobutanoate. 4-Trimethylammoniobutanal + NAD+ + H2O <=> 4-Trimethylammoniobutanoate + NADH + H+ (R03283, EC 1.2.1.3). Catalysed by aldehyde dehydrogenase (NAD+): MRET_3625.
Pseudouridine <=> Pseudouridine 5'-phosphate. ATP + Pseudouridine <=> ADP + Pseudouridine 5'-phosphate (R03315, EC 2.7.1.83). Catalysed by pseudouridylate synthase / pseudouridine kinase: MRET_0136.
2-Hydroxyglutarate <=> 2-Oxoglutarate. 2-Hydroxyglutarate + FAD <=> 2-Oxoglutarate + FADH2 (R03534, EC 1.1.99.2). Catalysed by 2-hydroxyglutarate dehydrogenase: MRET_3729.
Carbamate <=> Carbamoyl phosphate. ATP + Carbamate <=> ADP + Carbamoyl phosphate (R01395, EC 6.3.5.5). Catalysed by carbamoyl-phosphate synthase large subunit: MRET_1506; carbamoyl-phosphate synthase small subunit: MRET_0800; carbamoyl-phosphate synthase / aspartate carbamoyltransferase: MRET_3870.
Linoleate <=> Phosphatidylcholine. Phosphatidylcholine + H2O <=> 1-Acyl-sn-glycero-3-phosphocholine + Linoleate (R07064, EC 3.1.1.4). Catalysed by cytosolic phospholipase A2: MRET_3847.
Glutaminyl-tRNA <=> L-Glutamine. ATP + L-Glutamine + tRNA(Gln) <=> AMP + Diphosphate + Glutaminyl-tRNA (R03652, EC 6.1.1.18). Catalysed by glutaminyl-tRNA synthetase: MRET_0743.
Tryparedoxin <=> Tryparedoxin disulfide. 2'-Deoxyribonucleoside diphosphate + Tryparedoxin disulfide + H2O <=> Ribonucleoside diphosphate + Tryparedoxin (R08363, EC 1.17.4.1). Catalysed by ribonucleoside-diphosphate reductase subunit M1: MRET_4377; ribonucleoside-diphosphate reductase subunit M2: MRET_4369.
Protein lysine <=> Protein N6-methyl-L-lysine. Protein lysine + S-Adenosyl-L-methionine <=> Protein N6-methyl-L-lysine + S-Adenosyl-L-homocysteine (R03875, EC 2.1.1.359, 2.1.1.360). Catalysed by [histone H3]-lysine79 N-trimethyltransferase: MRET_1896; [histone H3]-lysine36 N-trimethyltransferase: MRET_0662.
Protein N6-methyl-L-lysine <=> Protein N6,N6-dimethyl-L-lysine. S-Adenosyl-L-methionine + Protein N6-methyl-L-lysine <=> S-Adenosyl-L-homocysteine + Protein N6,N6-dimethyl-L-lysine (R04866, EC 2.1.1.359, 2.1.1.360, 2.1.1.362). Catalysed by [histone H3]-lysine79 N-trimethyltransferase: MRET_1896; [histone H4]-N-methyl-L-lysine20 N-methyltransferase: MRET_3089; [histone H3]-lysine36 N-trimethyltransferase: MRET_0662.
Protein N6,N6-dimethyl-L-lysine <=> Protein N6,N6,N6-trimethyl-L-lysine. S-Adenosyl-L-methionine + Protein N6,N6-dimethyl-L-lysine <=> S-Adenosyl-L-homocysteine + Protein N6,N6,N6-trimethyl-L-lysine (R04867, EC 2.1.1.359, 2.1.1.360). Catalysed by [histone H3]-lysine79 N-trimethyltransferase: MRET_1896; [histone H3]-lysine36 N-trimethyltransferase: MRET_0662.
Glutaminyl-tRNA <=> L-Glutamyl-tRNA(Gln). Glutaminyl-tRNA + L-Glutamate + Orthophosphate + ADP <=> L-Glutamyl-tRNA(Gln) + L-Glutamine + ATP + H2O (R03905, EC 6.3.5.7). Catalysed by aspartyl-tRNA(Asn)/glutamyl-tRNA(Gln) amidotransferase subunit A: MRET_3261; aspartyl-tRNA(Asn)/glutamyl-tRNA(Gln) amidotransferase subunit B: MRET_2405.
3-Hydroxyisovaleryl-CoA <=> 3-Methylcrotonyl-CoA. 3-Hydroxyisovaleryl-CoA <=> 3-Methylcrotonyl-CoA + H2O (R04137, EC 4.2.1.17). Catalysed by enoyl-CoA hydratase: MRET_2237.
(2S,3S)-3-Hydroxy-2-methylbutanoyl-CoA <=> 2-Methylacetoacetyl-CoA. (2S,3S)-3-Hydroxy-2-methylbutanoyl-CoA + NAD+ <=> 2-Methylacetoacetyl-CoA + NADH + H+ (R04203, EC 1.1.1.35). Catalysed by 3-hydroxyacyl-CoA dehydrogenase: MRET_3548.
(2S,3S)-3-Hydroxy-2-methylbutanoyl-CoA <=> 2-Methylbut-2-enoyl-CoA. (2S,3S)-3-Hydroxy-2-methylbutanoyl-CoA <=> 2-Methylbut-2-enoyl-CoA + H2O (R04204, EC 4.2.1.17). Catalysed by enoyl-CoA hydratase: MRET_2237.
2-Methylbut-2-enoyl-CoA <=> (S)-2-Methylbutanoyl-CoA. (S)-2-Methylbutanoyl-CoA + Acceptor <=> 2-Methylbut-2-enoyl-CoA + Reduced acceptor (R03172, EC 1.3.8.5, 1.3.8.7). Catalysed by acyl-CoA dehydrogenase: MRET_2124; short-chain 2-methylacyl-CoA dehydrogenase: MRET_3963.
CMP-2-aminoethylphosphonate <=> Diacylglyceryl-2-aminoethylphosphonate. CMP-2-aminoethylphosphonate + 1,2-Diacyl-sn-glycerol <=> CMP + Diacylglyceryl-2-aminoethylphosphonate (R04920, EC 2.7.8.1). Catalysed by ethanolaminephosphotransferase: MRET_0494.
O-1-Alk-1-enyl-2-acyl-sn-glycero-3-phosphoethanolamine <=> 1-Alkenyl-2-acylglycerol. O-1-Alk-1-enyl-2-acyl-sn-glycero-3-phosphoethanolamine + H2O <=> 1-Alkenyl-2-acylglycerol + Ethanolamine phosphate (R07381, EC 3.1.4.3). Catalysed by phospholipase C: MRET_1405, MRET_1406, MRET_1407, MRET_1408, MRET_2365, MRET_3088, MRET_3356.
O-1-Alk-1-enyl-2-acyl-sn-glycero-3-phosphoethanolamine <=> 1-Alkenyl-2-acylglycerol. O-1-Alk-1-enyl-2-acyl-sn-glycero-3-phosphoethanolamine + CMP <=> 1-Alkenyl-2-acylglycerol + CDP-ethanolamine (R07384, EC 2.7.8.1). Catalysed by ethanolaminephosphotransferase: MRET_0494.
O-1-Alk-1-enyl-2-acyl-sn-glycero-3-phosphoethanolamine <=> 2-Acyl-1-(1-alkenyl)-sn-glycero-3-phosphate. O-1-Alk-1-enyl-2-acyl-sn-glycero-3-phosphoethanolamine + H2O <=> 2-Acyl-1-(1-alkenyl)-sn-glycero-3-phosphate + Ethanolamine (R07385, EC 3.1.4.4). Catalysed by phospholipase D1/2: MRET_0982.
5-Hydroxyindoleacetaldehyde <=> 5-Hydroxyindoleacetate. 5-Hydroxyindoleacetaldehyde + NAD+ + H2O <=> 5-Hydroxyindoleacetate + H+ + NADH (R04903, EC 1.2.1.3). Catalysed by aldehyde dehydrogenase (NAD+): MRET_3625.
5-Hydroxykynurenamine <=> 5-Hydroxykynurenine. 5-Hydroxykynurenamine + CO2 <=> 5-Hydroxykynurenine (R04909, EC 4.1.1.28). Catalysed by aromatic-L-amino-acid/L-tryptophan decarboxylase: MRET_2673.
L-Selenocysteine <=> L-Selenocystathionine. O-Phosphorylhomoserine + L-Selenocysteine <=> L-Selenocystathionine + Orthophosphate (R04944, EC 2.5.1.48). Catalysed by cystathionine gamma-synthase: MRET_2354.
Selenohomocysteine <=> L-Selenomethionine. Selenohomocysteine + 5-Methyltetrahydropteroyltri-L-glutamate <=> L-Selenomethionine + Tetrahydropteroyltri-L-glutamate (R09365, EC 2.1.1.14). Catalysed by 5-methyltetrahydropteroyltriglutamate--homocysteine methyltransferase: MRET_2837.
L-Selenomethionine <=> Selenomethionyl-tRNA(Met). ATP + L-Selenomethionine + tRNA(Met) <=> AMP + Diphosphate + Selenomethionyl-tRNA(Met) (R04773, EC 6.1.1.10). Catalysed by methionyl-tRNA synthetase: MRET_2243, MRET_4301.
L-Selenocysteine <=> L-Selenocystathionine. O-Succinyl-L-homoserine + L-Selenocysteine <=> L-Selenocystathionine + Succinate (R04946, EC 2.5.1.48). Catalysed by cystathionine gamma-synthase: MRET_2354.
trans-3-Chloroacrylic acid <=> trans-3-Chloroallyl aldehyde. trans-3-Chloroallyl aldehyde + H2O <=> trans-3-Chloroacrylic acid + 2 H+ (R05237, EC 1.2.1.3). Catalysed by aldehyde dehydrogenase (NAD+): MRET_3625.
trans-3-Chloroallyl aldehyde <=> trans-3-Chloro-2-propene-1-ol. trans-3-Chloro-2-propene-1-ol + NAD+ <=> trans-3-Chloroallyl aldehyde + NADH + H+ (R05233, EC 1.1.1.1). Catalysed by S-(hydroxymethyl)glutathione dehydrogenase / alcohol dehydrogenase: MRET_1278.
cis-3-Chloroacrylic acid <=> cis-3-Chloroallyl aldehyde. cis-3-Chloroallyl aldehyde + H2O <=> cis-3-Chloroacrylic acid + 2 H+ (R05238, EC 1.2.1.3). Catalysed by aldehyde dehydrogenase (NAD+): MRET_3625.
cis-3-Chloroallyl aldehyde <=> cis-3-Chloro-2-propene-1-ol. cis-3-Chloro-2-propene-1-ol + NAD+ <=> cis-3-Chloroallyl aldehyde + NADH + H+ (R05234, EC 1.1.1.1). Catalysed by S-(hydroxymethyl)glutathione dehydrogenase / alcohol dehydrogenase: MRET_1278.
Chloroacetic acid <=> Chloroacetaldehyde. Chloroacetaldehyde + NAD+ + H2O <=> Chloroacetic acid + NADH + H+ (R05286, EC 1.2.1.3). Catalysed by aldehyde dehydrogenase (NAD+): MRET_3625.
1-Phosphatidyl-1D-myo-inositol 3,5-bisphosphate <=> 1-Phosphatidyl-1D-myo-inositol 3-phosphate. ATP + 1-Phosphatidyl-1D-myo-inositol 3-phosphate <=> ADP + 1-Phosphatidyl-1D-myo-inositol 3,5-bisphosphate (R05802, EC 2.7.1.150). Catalysed by 1-phosphatidylinositol-3-phosphate 5-kinase: MRET_2268.
L-Allothreonine <=> Glycine. L-Allothreonine <=> Glycine + Acetaldehyde (R06171, EC 4.1.2.48). Catalysed by threonine aldolase: MRET_1861.
D-Sorbitol <=> L-Sorbose. D-Sorbitol + NADP+ <=> L-Sorbose + NADPH + H+ (R07346, EC 1.1.1.289). Catalysed by sorbose reductase: MRET_3631.
1-(1-Alkenyl)-sn-glycero-3-phosphoethanolamine <=> O-1-Alk-1-enyl-2-acyl-sn-glycero-3-phosphoethanolamine. O-1-Alk-1-enyl-2-acyl-sn-glycero-3-phosphoethanolamine + H2O <=> 1-(1-Alkenyl)-sn-glycero-3-phosphoethanolamine + Carboxylate (R07379, EC 3.1.1.4). Catalysed by cytosolic phospholipase A2: MRET_3847.
(R)-Lipoate <=> Lipoyl-AMP. ATP + (R)-Lipoate <=> Diphosphate + Lipoyl-AMP (R07770, EC 6.3.1.20). Catalysed by lipoate---protein ligase: MRET_3893.
Phosphatidylinositol-3,4,5-trisphosphate <=> 1-Phosphatidyl-1D-myo-inositol 3,4-bisphosphate. Phosphatidylinositol-3,4,5-trisphosphate + H2O <=> 1-Phosphatidyl-1D-myo-inositol 3,4-bisphosphate + Orthophosphate (R09827, EC 3.1.3.36). Catalysed by synaptojanin: MRET_2711.
Very-long-chain (3R)-3-hydroxyacyl-CoA <=> Very-long-chain 3-oxoacyl-CoA. Very-long-chain (3R)-3-hydroxyacyl-CoA + NADP+ <=> Very-long-chain 3-oxoacyl-CoA + NADPH + H+ (R10826, EC 1.1.1.330). Catalysed by 17beta-estradiol 17-dehydrogenase / very-long-chain 3-oxoacyl-CoA reductase: MRET_1973.
Very-long-chain (3R)-3-hydroxyacyl-CoA <=> Very-long-chain trans-2,3-dehydroacyl-CoA. Very-long-chain (3R)-3-hydroxyacyl-CoA <=> Very-long-chain trans-2,3-dehydroacyl-CoA + H2O (R10827, EC 4.2.1.134). Catalysed by very-long-chain (3R)-3-hydroxyacyl-CoA dehydratase: MRET_0252.
L-Allothreonine <=> L-2-Amino-3-oxobutanoic acid. L-Allothreonine + NADP+ <=> L-2-Amino-3-oxobutanoic acid + NADPH + H+ (R10851, EC 1.1.1.381). Catalysed by 3-hydroxy acid dehydrogenase / malonic semialdehyde reductase: MRET_1131.
1-Phosphatidyl-1D-myo-inositol 3,5-bisphosphate <=> 1-Phosphatidyl-1D-myo-inositol 5-phosphate. 1-Phosphatidyl-1D-myo-inositol 3,5-bisphosphate + H2O <=> 1-Phosphatidyl-1D-myo-inositol 5-phosphate + Orthophosphate (R10928, EC 3.1.3.95). Catalysed by myotubularin-related protein 6/7/8: MRET_0287.
(S)-2-Aminobutanoate <=> 2-Oxobutanoate. (S)-2-Aminobutanoate + 2-Oxoglutarate <=> 2-Oxobutanoate + L-Glutamate (R10991, EC 2.6.1.42). Catalysed by branched-chain amino acid aminotransferase: MRET_1885.
(S)-2-Aminobutanoate <=> gamma-L-Glutamyl-L-2-aminobutyrate. ATP + L-Glutamate + (S)-2-Aminobutanoate <=> ADP + Orthophosphate + gamma-L-Glutamyl-L-2-aminobutyrate (R10993, EC 6.3.2.2). Catalysed by glutamate---cysteine ligase catalytic subunit: MRET_0457.
gamma-L-Glutamyl-L-2-aminobutyrate <=> Ophthalmate. ATP + gamma-L-Glutamyl-L-2-aminobutyrate + Glycine <=> ADP + Orthophosphate + Ophthalmate (R10994, EC 6.3.2.3). Catalysed by glutathione synthase: MRET_0087.
(R)-Lipoate <=> Enzyme N6-(lipoyl)lysine. ATP + (R)-Lipoate + [Lipoyl-carrier protein]-L-lysine <=> Protein N6-(lipoyl)lysine + AMP + Diphosphate (R11143, EC 6.3.1.20). Catalysed by lipoate---protein ligase: MRET_3893.
1-Phosphatidyl-1D-myo-inositol 3,5-bisphosphate <=> 1-Phosphatidyl-1D-myo-inositol 3-phosphate. 1-Phosphatidyl-1D-myo-inositol 3,5-bisphosphate + H2O <=> 1-Phosphatidyl-1D-myo-inositol 3-phosphate + Orthophosphate (R12124, EC 3.1.3.-). Catalysed by phosphatidylinositol 3,5-bisphosphate 5-phosphatase: MRET_3237.
Dolichol <=> Dolichyl phosphate. CTP + Dolichol <=> CDP + Dolichyl phosphate (R01018, EC 2.7.1.108). Catalysed by dolichol kinase: MRET_1940.
(R)-Lipoate <=> Lipoylprotein. ATP + (R)-Lipoate + Glycine cleavage system H <=> Lipoylprotein + AMP + Diphosphate (R12433, EC 6.3.1.20). Catalysed by lipoate---protein ligase: MRET_3893.
Dihydrolipoate <=> Dihydrolipoyl-AMP. ATP + Dihydrolipoate <=> Dihydrolipoyl-AMP + Diphosphate (R12434). Catalysed by lipoate---protein ligase: MRET_3893.
C22972 <=> C22966 + Hexadecanoic acid. C22972 + H2O <=> C22966 + Hexadecanoic acid (R12687, EC 3.-.-.-). Catalysed by GPI inositol-deacylase: MRET_1826.
C22966 <=> C22967. C22966 + H2O <=> C22967 + Unsaturated fatty acid (R13395, EC 3.1.1.-). Catalysed by post-GPI attachment to proteins factor 3: MRET_1600.

Other genes on the map:
MRET_1543: ubiquinol-cytochrome c reductase iron-sulfur subunit [K00411; EC 7.1.1.8]
cob (D9L16_mgp16): apocytochrome b [K00412]
MRET_0873: ubiquinol-cytochrome c reductase cytochrome c1 subunit [K00413]
MRET_0895: ubiquinol-cytochrome c reductase core subunit 2 [K00415]
MRET_4110: uncharacterized protein [K00416]
MRET_0968: ubiquinol-cytochrome c reductase subunit 7 [K00417]
MRET_2347: ubiquinol-cytochrome c reductase subunit 8 [K00418]
MRET_2709: ubiquinol-cytochrome c reductase subunit 9 [K00419]
MRET_1999: ubiquinol-cytochrome-c reductase complex subunit (QCR10) [K00420]
MRET_0346: H+-transporting ATPase [K01535; EC 7.1.2.1]
MRET_1325: F-type H+-transporting ATP synthase subunit E [K01549]
atp8 (D9L16_mgp02): ATP synthase subunit 8 [K02125]
atp6 (D9L16_mgp04): ATP synthase subunit 6 [K02126]
MRET_3430: F-type H+-transporting ATPase subunit B [K02127]
atp9a (D9L16_mgp06): ATP synthase subunit 9 [K02128]
atp9b (D9L16_mgp07): ATP synthase subunit 9 [K02128]
MRET_3459: F-type H+-transporting ATPase subunit alpha [K02132]
MRET_3505: F-type H+-transporting ATPase subunit beta [K02133; EC 7.1.2.2]
MRET_0732: F-type H+-transporting ATPase subunit delta [K02134]
MRET_1533: F-type H+-transporting ATPase subunit epsilon [K02135]
MRET_0804: F-type H+-transporting ATPase subunit gamma [K02136]
MRET_0772: F-type H+-transporting ATPase subunit O [K02137]
MRET_3717: F-type H+-transporting ATPase subunit D [K02138]
MRET_3802: F-type H+-transporting ATPase subunit F [K02139]
MRET_0451: F-type H+-transporting ATPase subunit G [K02140]
MRET_0643: F-type H+-transporting ATPase subunit H [K02141]
MRET_0514: F-type H+-transporting ATPase subunit K [K02143]
MRET_1564: V-type H+-transporting ATPase subunit H [K02144]
MRET_4319: V-type H+-transporting ATPase subunit A [K02145; EC 7.1.2.2]
MRET_1747: V-type H+-transporting ATPase subunit D [K02146]
MRET_1355: V-type H+-transporting ATPase subunit B [K02147]
MRET_2382: V-type H+-transporting ATPase subunit C [K02148]
MRET_4205: V-type H+-transporting ATPase subunit D [K02149]
MRET_0444: V-type H+-transporting ATPase subunit E [K02150]
MRET_3115: V-type H+-transporting ATPase subunit F [K02151]
MRET_0426: V-type H+-transporting ATPase subunit G [K02152]
MRET_0352: V-type H+-transporting ATPase subunit E [K02153]
MRET_4349: V-type H+-transporting ATPase subunit A [K02154]
MRET_3008: V-type H+-transporting ATPase 16kDa proteolipid subunit [K02155]
cox1 (D9L16_mgp03): cytochrome c oxidase subunit 1 [K02256; EC 7.1.1.9]
MRET_1470: cytochrome c oxidase subunit 11 [K02258]
MRET_2526: cytochrome c oxidase subunit 17 [K02260]
cox2 (D9L16_mgp11): cytochrome c oxidase subunit 2 [K02261]
cox3 (D9L16_mgp13): cytochrome c oxidase subunit 3 [K02262]
MRET_1525: cytochrome c oxidase subunit 4 [K02263]
MRET_3149: cytochrome c oxidase subunit 5a [K02264]
MRET_2010: cytochrome c oxidase subunit 5b [K02265]
MRET_4137: cytochrome c oxidase subunit 6a [K02266]
MRET_2752: cytochrome c oxidase subunit 6b [K02267]
MRET_3156: cytochrome c oxidase subunit 7 [K02269]
MRET_2569: A transporter [K03372; EC 2.3.1.-]
MRET_1147: V-type H+-transporting ATPase 21kDa proteolipid subunit [K03661]
MRET_2712: NADH dehydrogenase [K03885; EC 1.6.5.9]
MRET_3796: NADH dehydrogenase (ubiquinone) Fe-S protein 4 [K03937]
MRET_2769: NADH dehydrogenase (ubiquinone) Fe-S protein 5 [K03938]
MRET_0042: NADH dehydrogenase (ubiquinone) Fe-S protein 6 [K03939]
MRET_1053: NADH dehydrogenase (ubiquinone) 1 alpha subcomplex subunit 2 [K03946]
MRET_1716: NADH dehydrogenase (ubiquinone) 1 alpha subcomplex subunit 4 [K03948]
MRET_2262: NADH dehydrogenase (ubiquinone) 1 alpha subcomplex subunit 5 [K03949]
MRET_3170: NADH dehydrogenase (ubiquinone) 1 alpha subcomplex subunit 6 [K03950]
MRET_4078: NADH dehydrogenase (ubiquinone) 1 alpha subcomplex subunit 8 [K03952]
MRET_1769: NADH dehydrogenase (ubiquinone) 1 alpha subcomplex subunit 9 [K03953]
MRET_1476: NADH dehydrogenase (ubiquinone) 1 alpha/beta subcomplex 1 [K03955]
MRET_0183: NADH dehydrogenase (ubiquinone) 1 beta subcomplex subunit 7 [K03963]
MRET_2323: NADH dehydrogenase (ubiquinone) 1 beta subcomplex subunit 8 [K03964]
MRET_3665: NADH dehydrogenase (ubiquinone) 1 beta subcomplex subunit 9 [K03965]
MRET_0388: glycosylphosphatidylinositol transamidase [K05289]
MRET_1146: phosphatidylinositol glycan, class K [K05290]
MRET_3254: phosphatidylinositol glycan, class S [K05291]
MRET_1314: phosphatidylinositol glycan, class T [K05292]
MRET_1605: phosphatidylinositol glycan, class U [K05293]
MRET_1709: cytochrome c [K08738]
MRET_4015: fatty acid desaturase [K10256; EC 1.14.19.6, 1.14.19.22]
MRET_2634: L-ornithine N5-monooxygenase [K10531; EC 1.14.13.195, 1.14.13.196]
MRET_3568: NADH dehydrogenase (ubiquinone) 1 alpha subcomplex subunit 13 [K11353]
MRET_0107: 6-phosphofructo-2-kinase/fructose-2,6-biphosphatase 4 [K19030; EC 2.7.1.105, 3.1.3.46]
MRET_3443: trehalose 6-phosphate synthase complex regulatory subunit [K22337]
MRET_2540: plasma membrane protein involved in remodeling GPI anchors [K25162]
MRET_3589: putative sensor/transporter protein involved in cell wall biogenesis [K27881]

Modules complete in this genome:
Valine/isoleucine biosynthesis, pyruvate => valine / 2-oxobutanoate => isoleucine (M00019)
Shikimate pathway, phosphoenolpyruvate + erythrose-4P => chorismate (M00022)
Tryptophan biosynthesis, chorismate => tryptophan (M00023)
GABA (gamma-Aminobutyrate) shunt (M00027)
C10-C20 isoprenoid biosynthesis, non-plant eukaryotes (M00367)
Histidine biosynthesis, PRPP => histidine (M00026)
Ubiquinone biosynthesis, eukaryotes, 4-hydroxybenzoate + polyprenyl-PP => ubiquinone (M00128)
De novo purine biosynthesis, PRPP + glutamine => IMP (M00048)
Adenine ribonucleotide biosynthesis, IMP => ADP,ATP (M00049)
Guanine ribonucleotide biosynthesis, IMP => GDP,GTP (M00050)
Pyrimidine ribonucleotide biosynthesis, UMP => UDP/UTP,CDP/CTP (M00052)
Polyamine biosynthesis, arginine => ornithine => putrescine (M00134)
Deoxyribonucleotide biosynthesis, ADP/GDP/CDP/UDP => dATP/dGTP/dCTP/dUTP (M00053)
beta-Oxidation, acyl-CoA synthesis (M00086)
C1-unit interconversion, eukaryotes (M00141)
NADH:ubiquinone oxidoreductase, mitochondria (M00142)
N-glycan precursor biosynthesis (M00055)
NADH dehydrogenase (ubiquinone) Fe-S protein/flavoprotein complex, mitochondria (M00143)
Succinate dehydrogenase (ubiquinone) (M00148)
Citrate cycle, second carbon oxidation, 2-oxoglutarate => oxaloacetate (M00011)
Glycolysis, core module involving three-carbon compounds (M00002)
Gluconeogenesis, oxaloacetate => fructose-6P (M00003)
Pentose phosphate pathway (Pentose phosphate cycle) (M00004)
PRPP biosynthesis, ribose-5P => PRPP (M00005)
Lysine biosynthesis, 2-oxoglutarate => 2-oxoadipate (M00433)
Pentose phosphate pathway, oxidative phase, glucose-6P => ribulose-5P (M00006)
Glycolysis (Embden-Meyerhof pathway), glucose => pyruvate (M00001)
Pentose phosphate pathway, non-oxidative phase, fructose-6P => ribose-5P (M00007)
Ergocalciferol biosynthesis, FPP => ergosterol/ergocalciferol (M00102)
Proline biosynthesis, glutamate => proline (M00015)
Threonine biosynthesis, aspartate => homoserine => threonine (M00018)
Biotin biosynthesis, pimeloyl-ACP/CoA => biotin (M00123)
Acylglycerol degradation (M00098)
Sphingosine degradation (M00100)
Assimilatory sulfate reduction, sulfate => H2S (M00176)
Cytochrome bc1 complex respiratory unit (M00151)
UDP-Glc biosynthesis, Glc => UDP-Glc (M00549)
Glycine cleavage system (M00621)
Galactose degradation, Leloir pathway, galactose => alpha-D-glucose-1P (M00632)
UDP-Gal biosynthesis, Gal => UDP-Gal (M00554)
N-glycan precursor trimming (M00073)
Isoleucine biosynthesis, threonine => 2-oxobutanoate => isoleucine (M00570)
F-type ATPase, eukaryotes (M00158)
Leucine biosynthesis, 2-oxoisovalerate => 2-oxoisocaproate (M00432)
Pyruvate oxidation, pyruvate => acetyl-CoA (M00307)
beta-Oxidation (M00087)
Phosphatidylcholine (PC) biosynthesis, PE => PC (M00091)
Phosphatidylethanolamine (PE) biosynthesis, PA => PS => PE (M00093)
Ceramide biosynthesis (M00094)
Heme biosynthesis, animals and fungi, glycine => heme (M00868)
Arginine biosynthesis, ornithine => arginine (M00844)
Lipoic acid biosynthesis, eukaryotes, octanoyl-ACP => dihydrolipoyl-H (M00882)
UDP-GlcNAc biosynthesis, eukaryotes, Fru-6P => UDP-GlcNAc (M00892)
Pyrimidine deoxyribonucleotide biosynthesis, UDP => dTTP (M00938)
Pyridoxal phosphate biosynthesis, R5P + glyceraldehyde-3P + glutamine => pyridoxal-P (M00916)
UDP-Galf biosynthesis, UDP-Glc => UDP-Galf (M01004)
GDP-Man biosynthesis, Man => GDP-Man (M01015)
GDP-Man biosynthesis, Fru-6P => GDP-Man (M01000)

Related pathways:
Glycolysis / Gluconeogenesis; Citrate cycle (TCA cycle); Pentose phosphate pathway; Pentose and glucuronate interconversions; Fructose and mannose metabolism; Galactose metabolism; Ascorbate and aldarate metabolism; Fatty acid biosynthesis; Fatty acid elongation; Fatty acid degradation; Steroid biosynthesis; Ubiquinone and other terpenoid-quinone biosynthesis; Oxidative phosphorylation; Arginine biosynthesis; Purine metabolism; Pyrimidine metabolism; Alanine, aspartate and glutamate metabolism; Glycine, serine and threonine metabolism; Monobactam biosynthesis; Cysteine and methionine metabolism; Valine, leucine and isoleucine degradation; Valine, leucine and isoleucine biosynthesis; Lysine biosynthesis; Lysine degradation; Arginine and proline metabolism; Carbapenem biosynthesis; Histidine metabolism; Tyrosine metabolism; Phenylalanine metabolism; Tryptophan metabolism; Phenylalanine, tyrosine and tryptophan biosynthesis; beta-Alanine metabolism; Taurine and hypotaurine metabolism; Phosphonate and phosphinate metabolism; Selenocompound metabolism; Cyanoamino acid metabolism; D-Amino acid metabolism; Glutathione metabolism; Starch and sucrose metabolism; N-Glycan biosynthesis; Various types of N-glycan biosynthesis; Other types of O-glycan biosynthesis; Mannose type O-glycan biosynthesis; Amino sugar and nucleotide sugar metabolism; Glycerolipid metabolism; Inositol phosphate metabolism; Glycosylphosphatidylinositol (GPI)-anchor biosynthesis; Glycerophospholipid metabolism; Ether lipid metabolism; Arachidonic acid metabolism; alpha-Linolenic acid metabolism; Sphingolipid metabolism; Glycosphingolipid biosynthesis - ganglio series; Pyruvate metabolism; Glyoxylate and dicarboxylate metabolism; Propanoate metabolism; Butanoate metabolism; C5-Branched dibasic acid metabolism; One carbon pool by folate; Methane metabolism; Carbon fixation by Calvin cycle; Thiamine metabolism; Riboflavin metabolism; Vitamin B6 metabolism; Nicotinate and nicotinamide metabolism; Pantothenate and CoA biosynthesis; Biotin metabolism; Lipoic acid metabolism; Folate biosynthesis; Porphyrin metabolism; Terpenoid backbone biosynthesis; Sesquiterpenoid and triterpenoid biosynthesis; Nitrogen metabolism; Sulfur metabolism; Biosynthesis of various plant secondary metabolites; Biosynthesis of unsaturated fatty acids
